Koduru2022 - Leuconostoc mesenteroides subsp. mesenteroides ATCC 8293 (saranicolesousa/Project): Not in pathways
Organism: Leuconostoc mesenteroides subsp. mesenteroides ATCC 8293
45 reactions and 55 genes.

reaction | equation | compartment | EC | gene rule | PMID
alcohol dehydrogenase (glycerol) | D-Glyceraldehyde + Proton + Nicotinamide adenine dinucleotide - reduced ⇌ Glycerol + Nicotinamide adenine dinucleotide | cytoplasm | 1.1.1.1 | adhE [LEUM_RS00695] or adhP [LEUM_RS09340] | -
aryl-alcohol dehydrogenase | Proton + Nicotinamide adenine dinucleotide - reduced + Phenylacetaldehyde ⇌ Nicotinamide adenine dinucleotide + Phenylethyl alcohol | cytoplasm | 1.1.1.90 | LEUM_RS09795 or LEUM_RS09785 or LEUM_RS03410 or LEUM_RS05285 or LEUM_RS06420 or LEUM_RS04105 | -
NADH peroxidase | Hydrogen peroxide + Proton + Nicotinamide adenine dinucleotide - reduced → 2 Water + Nicotinamide adenine dinucleotide | cytoplasm | 1.11.1.1 | LEUM_RS00490 | -
NADH oxidase H2O2 forming | Proton + Nicotinamide adenine dinucleotide - reduced + Oxygen → Hydrogen peroxide + Nicotinamide adenine dinucleotide | cytoplasm | 1.6.3.3 | LEUM_RS00490 | - Closed in the default model.
ferrocytochrome-c:hydrogen-peroxide oxidoreductase | 2 Ferrocytochrome c + Hydrogen peroxide + 2 Proton ⇌ 2 Ferricytochrome c + 2 Water | cytoplasm | 1.11.1.5 | tpx [LEUM_RS09505] | -
4,4'-diapophytoene:FAD oxidoreductase | 4,4'-Diapophytoene + 4 Flavin adenine dinucleotide oxidized + 4 Proton ⇌ 4,4'-Diapolycopene + 4 Flavin adenine dinucleotide reduced | cytoplasm | 1.3.8.2 | LEUM_RS05100 | -
thioredoxin reductase (NADPH) | Proton + Nicotinamide adenine dinucleotide phosphate - reduced + Oxidized thioredoxin ⇌ Nicotinamide adenine dinucleotide phosphate + Reduced thioredoxin | cytoplasm | 1.8.1.9 | LEUM_RS01435 or trxB [LEUM_RS02930] or LEUM_RS07090 | -
Ferredoxin reductase (NADPH) | 2 oxidized ferredoxin + Proton + Nicotinamide adenine dinucleotide phosphate - reduced ⇌ 2 reduced ferredoxin + Nicotinamide adenine dinucleotide phosphate | cytoplasm | 1.8.1.2 | LEUM_RS01435 | -
acetyl-CoA:phosphinothricin N-acetyltransferase | Acetyl-CoA + Glufosinate ⇌ Coenzyme A + Proton + N-Acetylphosphinothricin | cytoplasm | 2.3.1.183 | LEUM_RS06510 | -
Spermidine acetyltransferase | Acetyl-CoA + Spermidine → N1-Acetylspermidine + Coenzyme A + Proton | cytoplasm | 2.3.1.57 | LEUM_RS02765 | -
Spermidine acetyltransferase N8 | Acetyl-CoA + Spermidine → N8-Acetylspermidine + Coenzyme A + Proton | cytoplasm | 2.3.1.57 | LEUM_RS02765 | -
UDPglucose:poly(glycerol-phosphate) alpha-D-glucosyltransferase | (Glycerophosphate)n + UDPglucose ⇌ alpha-D-Glucosylpoly(glycerol phosphate) + Proton + Uridine diphosphate | cytoplasm | 2.4.1.52 | LEUM_RS00055 or LEUM_RS00060 | -
polyphosphate kinase | Adenosine triphosphate + Diphosphate ⇌ Adenosine diphosphate + Inorganic triphosphate | cytoplasm | 2.7.4.1 | LEUM_RS01175 | -
1D-myo-Inositol 1-phosphate phosphohydrolase | Water + 1D-myo-Inositol 1-phosphate → myo-Inositol + Phosphate | cytoplasm | 3.1.3.25 | LEUM_RS06550 | -
hydrolysis of Leucylleucine in the small intestine for cellular uptake | Water + Leucylleucine ⇌ 2 L-Leucine | cytoplasm | 3.4.11.1 | LEUM_RS08580 | -
soluble inorganic diphosphatase | Water + Diphosphate → Proton + 2 Phosphate | cytoplasm | 3.6.1.1 | LEUM_RS06645 | -
ADP-ribose pyrophosphatase | ADPribose + Water ⇌ Adenosine monophosphate + 2 Proton + alpha-D-Ribose 5-phosphate | cytoplasm | 3.6.1.13 | LEUM_RS00725 or LEUM_RS01850 or LEUM_RS04435 | -
pseudouridylate synthase | alpha-D-Ribose 5-phosphate + Uracil → Water + Pseudouridine 5'-phosphate | cytoplasm | 4.2.1.70 | truA [LEUM_RS01100] or truB [LEUM_RS06590] or LEUM_RS03315 or LEUM_RS06700 or LEUM_RS00235 or LEUM_RS06330 or LEUM_RS01995 | -
acylphosphatase | 3-Phospho-D-glyceroyl phosphate + Water → 3-Phospho-D-glycerate + Proton + Phosphate | cytoplasm | 3.6.1.7 | LEUM_RS08430 | -
carboxylic acid dissociation | Carbon dioxide + Water ⇌ carbonic acid | cytoplasm | 4.2.1.1 | LEUM_RS10095 | -
HCO3 equilibration reaction | Carbon dioxide + Water ⇌ Proton + Bicarbonate | cytoplasm | 4.2.1.1 | LEUM_RS10095 | -
cysteine desulfurase / selenocysteine lyase | Pyridoxine 5'-phosphate + Selenocysteine ⇌ L-Alanine + 2 Proton + Pyridoxal 5'-phosphate + Selenide | cytoplasm | 4.4.1.16 | LEUM_RS09910 | -
arabinose-5-phosphate isomerase | D-Ribulose 5-phosphate ⇌ D-Arabinose 5-phosphate | cytoplasm | 5.3.1.13 | LEUM_RS03900 | -
3-deoxy -D-manno-octulosonic -acid 8-phosphate | D-Arabinose 5-phosphate + Water + Phosphoenolpyruvate ⇌ 3-Deoxy-D-manno-octulosonate 8-phosphate + Phosphate | cytoplasm | 4.1.2.16 | kdsA [LEUM_RS03905] | -
D-Alanine:poly(ribitol phosphate) ligase (AMP-forming) | D-Alanine + Adenosine triphosphate + Poly-1,5-ribitol phosphate ⇌ O-D-Alanyl-poly(ribitol phosphate) + Adenosine monophosphate + Diphosphate | cytoplasm | 6.1.1.13 | dltC [LEUM_RS08840] and dltA [LEUM_RS08850] | -
Asparaginyl-tRNA hydrolase | L-Asparaginyl-tRNA(Asn) + Water → L-Asparagine + Proton + tRNA(Asp) | cytoplasm | 3.1.1.29 | pth [LEUM_RS01935] | -
cysteine desulfurase | L-Cysteine + Unsulfurated sulfur carrier → L-Alanine + Sufurated sulfur carrier | cytoplasm | 2.8.1.7 | LEUM_RS09910 | -
L-alanyl-tRNA:undecaprenyl-diphospho-N-acetylmuramoyl-(N-acetylglucosamine)-L-alanyl-gamma-D-glutamyl-L-lysyl-D-alanyl-D-alanine N6-alanyltransferase | L-Alanyl-tRNA(Ala) + Undecaprenyl-diphospho-N-acetylmuramoyl-(N-acetylglucosamine)-L-alanyl-gamma-D-glutamyl-L-lysyl-D-alanyl-D-alanine ⇌ Undecaprenyl-diphospho-N-acetylmuramoyl-(N-acetylglucosamine)-L-alanyl-gamma-D-glutamyl-L-lysyl-(L-alanyl)-D-alanyl-D-alanine + tRNA(Ala) | cytoplasm | 2.3.2.10 | LEUM_RS08645 | -
exopolyphosphatase | Water + Polyphosphate → 2 Proton + Phosphate | cytoplasm | 3.6.1.11 | ppx [LEUM_RS01180] or LEUM_RS01170 | -
isochorismatase | Water + Isochorismate → 2,3-Dihydro-2,3-dihydroxybenzoate + Pyruvate | cytoplasm | 3.3.2.1 | LEUM_RS01780 | -
MoaD:cysteine sulfur transferase | MPT synthase small subunit MoaD + Adenosine triphosphate + L-Cysteine + Water → MPT synthase sulfurylated small subunit (MoaD-SH) + Adenosine monophosphate + Diphosphate + L-Serine | cytoplasm | - | LEUM_RS03385 | -
2-nitropropane dioxygenase | 2 2-Nitropropane + Oxygen → 2 Acetone + 2 Proton + 2 Nitrite | cytoplasm | 1.13.11.32 | LEUM_RS01505 | -
NADH oxidase (H2O forming) | 2 Proton + 2 Nicotinamide adenine dinucleotide - reduced + Oxygen → 2 Water + 2 Nicotinamide adenine dinucleotide | cytoplasm | 1.6.3.3 | LEUM_RS10065 | -
2',3'-Cyclic UMP 3'-nucleotidohydrolase | 2(dash) 3(dash) Cyclic UMP + Water ⇌ 3(dash)-UMP + Proton | cytoplasm | 3.1.4.16 | rny [LEUM_RS08400] | -
2',3'-Cyclic CMP 3'-nucleotidohydrolase | 2(dash) 3(dash) Cyclic CMP + Water ⇌ 3(dash)-CMP + Proton | cytoplasm | 3.1.4.16 | rny [LEUM_RS08400] | -
2',3'-Cyclic AMP 3'-nucleotidohydrolase | 2(dash) 3(dash) Cyclic AMP + Water ⇌ 3(dash)-AMP + Proton | cytoplasm | 3.1.4.16 | rny [LEUM_RS08400] | -
2',3'-Cyclic GMP 3'-nucleotidohydrolase | 2(dash) 3(dash) Cyclic GMP + Water ⇌ 3(dash)-GMP + Proton | cytoplasm | 3.1.4.16 | rny [LEUM_RS08400] | -
phosphoglycolate phosphatase | 2-Phosphoglycolate + Water → Glycolate + Phosphate | cytoplasm | 3.1.3.18 | LEUM_RS00200 | -
aldehyde dehydrogenase (D-glyceraldehyde, NAD) | D-Glyceraldehyde + Water + Nicotinamide adenine dinucleotide → (R)-Glycerate + 2 Proton + Nicotinamide adenine dinucleotide - reduced | cytoplasm | 1.2.1.3 | LEUM_RS05320 | -
Acetamide amidohydrolase | Acetamide + Water → Acetate + Ammonium | cytoplasm | 3.5.1.4 | LEUM_RS00090 | -
Choline dehydrogenase | Choline + Nicotinamide adenine dinucleotide ⇌ Betaine aldehyde + Proton + Nicotinamide adenine dinucleotide - reduced | cytoplasm | 1.1.99.1 | adhP [LEUM_RS09340] or adhE [LEUM_RS00695] | -
ferroxidase | 4 Ferrous ion + 4 Proton + Oxygen → 4 Fe3 + 2 Water | cytoplasm | 1.16.3.1 | LEUM_RS10125 | -
galactarate hydro lyase 5 dehydro 4 deoxy D glucarate forming | D-Galactarate → 5-Dehydro-4-deoxy-D-glucarate + Water | cytoplasm | 4.2.1.42 | rfbB [LEUM_RS06940] | -
hydroxypyruvate carboxy lyase glycolaldehyde forming | Proton + Hydroxypyruvate ⇌ Carbon dioxide + Glycolaldehyde | cytoplasm | 4.1.1.40 | LEUM_RS05295 | -
ATP D ribose 5 phosphate 1 phosphotransferase | Adenosine triphosphate + alpha-D-Ribose 1-phosphate ⇌ Adenosine diphosphate + Proton + D-Ribose 1,5-bisphosphate | cytoplasm | 2.7.4.23 | LEUM_RS08705 | -

Genes: adhE, adhP, LEUM_RS09795, LEUM_RS09785, LEUM_RS03410, LEUM_RS05285, LEUM_RS06420, LEUM_RS04105, LEUM_RS00490, tpx, LEUM_RS05100, LEUM_RS01435, trxB, LEUM_RS07090, LEUM_RS06510, LEUM_RS02765, LEUM_RS00055, LEUM_RS00060, kdsA, LEUM_RS01175, LEUM_RS06550, LEUM_RS08580, LEUM_RS06645, LEUM_RS00725, LEUM_RS01850, LEUM_RS04435, LEUM_RS08430, LEUM_RS10095, LEUM_RS09910, LEUM_RS03900, dltC, dltA, pth, LEUM_RS08645, truA, truB, LEUM_RS03315, LEUM_RS06700, LEUM_RS00235, LEUM_RS06330, LEUM_RS01995, ppx, LEUM_RS01170, LEUM_RS01780, LEUM_RS03385, LEUM_RS01505, LEUM_RS10065, rny, LEUM_RS00200, LEUM_RS05320, LEUM_RS00090, LEUM_RS10125, rfbB, LEUM_RS05295, LEUM_RS08705